Heme synthesis in Staphylococcus aureus M0347
Subsystem of AGORA2 Staphylococcus aureus M0347, a genome-scale metabolic model of Staphylococcus aureus M0347, version 2.01. It holds 10 reactions and 10 genes.

1. glutamate-1-semialdehyde aminotransferase (G1SAT), EC 5.4.3.8
   L-Glutamate 1-semialdehyde <-> 5-Amino-4-oxopentanoate  (cytosol)
   Genes: SYS_RS13250 or SYS_RS12115
   MetaNetX MNXR2422

2. Porphobilinogen Synthase (PPBNGS), EC 4.2.1.24
   2 5-Amino-4-oxopentanoate -> 2 H2O + H+ + Porphobilinogen  (cytosol)
   Genes: SYS_RS12120
   Rhea 24067; KEGG R00036; MetaNetX MNXR103095

3. Hydroxymethylbilane Synthase (HMBS), EC 2.5.1.61, 4.3.1.8
   H2O + 4 Porphobilinogen -> Hydroxymethylbilane + 4 Ammonium  (cytosol)
   Genes: SYS_RS12130
   Rhea 13188; KEGG R00084; MetaNetX MNXR100658

4. Uroporphyrinogen-Iii Synthase (UPP3S), EC 4.2.1.75
   Hydroxymethylbilane -> H2O + Uroporphyrinogen III  (cytosol)
   Genes: SYS_RS12125
   KEGG R03165; MetaNetX MNXR105139

5. Uroporphyrinogen Decarboxylase (Uroporphyrinogen Iii) (UPPDC1), EC 4.1.1.37
   4 H+ + Uroporphyrinogen III -> 4 CO2 + Coproporphyrinogen III  (cytosol)
   Genes: SYS_RS12950
   KEGG R03197; MetaNetX MNXR105140

6. Coproporphyrinogen Oxidase (O2 Required) (CPPPGO), EC 1.3.3.3
   Coproporphyrinogen III + 2 H+ + O2 -> 2 CO2 + 2 H2O + Protoporphyrinogen IX  (cytosol)
   Genes: SYS_RS11715
   Rhea 18260; KEGG R03220; MetaNetX MNXR96880

7. protoporphyrin hydrolase (PPPH), EC 1.3.3.4
   3 O2 + 2 Protoporphyrinogen IX -> 6 H2O + 2 Protoporphyrin  (cytosol)
   Genes: SYS_RS12940
   MetaNetX MNXR69777

8. Ferrochelatase, Cytosol (FCLTc)
   Fe2+ + Protoporphyrin -> 2 H+ + Protoheme  (cytosol)
   Genes: SYS_RS12945
   MetaNetX MNXR70157

9. Heme O synthase (HEMEOS), EC 2.5.1.-
   Farnesyl diphosphate + H2O + Protoheme -> Heme O + Diphosphate  (cytosol)
   Genes: SYS_RS09410
   MetaNetX MNXR83103

10. uroporphyrinogen decarboxylase (uroporphyrinogen I) (UPPDC2b), EC 4.1.1.37
   UroporphyrinogenI + 4 H+ -> 4 CO2 + Coproporphyrinogen I  (cytosol)
   Genes: SYS_RS12950
   MetaNetX MNXR5289

Genes: SYS_RS11715, SYS_RS12945, SYS_RS13250, SYS_RS12115, SYS_RS09410, SYS_RS12130, SYS_RS12120, SYS_RS12940, SYS_RS12125, SYS_RS12950